tetrapyrrole biosynthesis II (from glycine) in an organism or community that the file does not name
Subsystem of output_pathwaytools_UTI89 (PaulineGHG/aucomana), a genome-scale metabolic model of an organism or community that the file does not name. It holds 3 reactions and 3 genes.

1. delta-aminolevulinic acid dehydratase
   2 5-aminolevulinate -> 2 H2O + H+ + porphobilinogen  (cytosol)
   Genes: UTI89_C0388

2. porphobilinogen deaminase
   4 porphobilinogen + H2O -> preuroporphyrinogen + 4 ammonium  (cytosol)
   Genes: UTI89_C4364

3. uroporphyrinogen-III synthase
   preuroporphyrinogen -> H2O + uroporphyrinogen-III  (cytosol)
   Genes: UTI89_C4363